Glycine, serine, alanine, and threonine metabolism in Staphylococcus aureus M0799
Subsystem of AGORA2 Staphylococcus aureus M0799, a genome-scale metabolic model of Staphylococcus aureus M0799, version 2.01. It holds 22 reactions and 23 genes.

1. aspartate kinase, irreversible (ASPKi)
   L-aspartate + ATP => 4-Phospho-L-aspartate + ADP  (cytosol)
   Genes: 1158698.3.2116.peg or 1158698.3.2181.peg

2. aspartate-semialdehyde dehydrogenase (ASAD), EC 1.2.1.11
   L-Aspartate 4-semialdehyde + NADP+ + phosphate <=> 4-Phospho-L-aspartate + H+ + NADPH  (cytosol)
   Genes: 1158698.3.2182_2.peg

3. choline dehydrogenase (CHOLD), EC 1.1.1.-, 1.1.1.1
   Choline + NAD+ => betaine aldehyde + H+ + NADH  (cytosol)
   Genes: U3I_RS07470

4. betaine-aldehyde dehydrogenase (BETALDHx), EC 1.2.1.8
   betaine aldehyde + H2O + NAD+ => glycine betaine + 2 H+ + NADH  (cytosol)
   Genes: U3I_RS07475

5. betaine-aldehyde dehydrogenase (BETALDHy), EC 1.2.1.8
   betaine aldehyde + H2O + NADP+ => glycine betaine + 2 H+ + NADPH  (cytosol)
   Genes: U3I_RS07475

6. glycerate dehydrogenase (GLYD), EC 1.1.1.29
   H+ + 3-hydroxypyruvate + NADH <=> D-glycerate + NAD+  (cytosol)
   Genes: U3I_RS12515 or U3I_RS05965

7. Glycerate dehydrogenase (NADP) (GLYDy), EC 1.1.1.79, 1.1.1.81
   H+ + 3-hydroxypyruvate + NADPH <=> D-glycerate + NADP+  (cytosol)
   Genes: U3I_RS12515 or U3I_RS05965

8. homoserine dehydrogenase (NADH) (HSDx), EC 1.1.1.3
   L-homoserine + NAD+ <=> L-Aspartate 4-semialdehyde + H+ + NADH  (cytosol)
   Genes: 1158698.3.2117.peg

9. homoserine dehydrogenase (NADPH) (HSDy), EC 1.1.1.3
   L-homoserine + NADP+ <=> L-Aspartate 4-semialdehyde + H+ + NADPH  (cytosol)
   Genes: 1158698.3.2117.peg

10. homoserine kinase (HSK), EC 2.7.1.39
   ATP + L-homoserine => ADP + H+ + O-phosphonato-L-homoserine(2-)  (cytosol)
   Genes: 1158698.3.2119_6.peg

11. Threonine Synthase (THRS), EC 4.2.3.1
   H2O + O-phosphonato-L-homoserine(2-) => phosphate + L-threonine  (cytosol)
   Genes: 1158698.3.2118.peg

12. Threonine aldolase (THRAi)
   L-threonine => Acetaldehyde + Glycine  (cytosol)
   Genes: 1158698.3.2105.peg

13. glycine-cleavage complex (GCCa), EC 1.4.4.2
   Glycine + H+ + Lipoylprotein => S-Aminomethyldihydrolipoylprotein + CO2  (cytosol)
   Genes: U3I_RS16115 or U3I_RS16120

14. glycine cleavage complex (GCCb), EC 2.1.2.10
   S-Aminomethyldihydrolipoylprotein + 5,6,7,8-Tetrahydrofolate => Dihydrolipolprotein + 5,10-Methylenetetrahydrofolate + Ammonium  (cytosol)
   Genes: U3I_RS12020 and U3I_RS16125

15. glycine-cleavage complex (GCCc), EC 1.8.1.4
   Dihydrolipolprotein + NAD+ => H+ + Lipoylprotein + NADH  (cytosol)
   Genes: (unknown gene and U3I_RS12020) or (U3I_RS16120 and U3I_RS12020 and U3I_RS16115)

16. Glycine Hydroxymethyltransferase, Reversible (GHMT2r), EC 2.1.2.1
   L-serine + 5,6,7,8-Tetrahydrofolate <=> Glycine + H2O + 5,10-Methylenetetrahydrofolate  (cytosol)
   Genes: 1158698.3.181.peg

17. glycine C-acetyltransferase irreversible (GLYATi)
   Acetyl-CoA + Glycine => L-2-amino-3-oxobutanoic acid + CoA  (cytosol)
   Genes: 1158698.3.1292_4.peg

18. L-threonine dehydrogenase (THRD), EC 1.1.1.103
   NAD+ + L-threonine => L-2-amino-3-oxobutanoic acid + H+ + NADH  (cytosol)
   Genes: 1158698.3.1295.peg

19. L-Threonine Deaminase (THRD_L), EC 4.3.1.19
   L-threonine => 2-Oxobutanoate + Ammonium  (cytosol)
   Genes: 1158698.3.130_3.peg or 1158698.3.2225_2.peg

20. 3-Phospho-D-glycerateNAD+ 2-oxidoreductase (PGCDr), EC 1.1.1.95
   3-Phospho-D-glycerate + NAD+ <=> 3-phosphonatooxypyruvate(3-) + H+ + NADH  (cytosol)
   Genes: U3I_RS16995

21. Phosphoserine Transaminase (PSERT), EC 2.6.1.52
   3-phosphonatooxypyruvate(3-) + L-glutamate => 2-Oxoglutarate + O-Phospho-L-serine  (cytosol)
   Genes: 1158698.3.2554_3.peg

22. Phosphoserine Phosphatase (L-Serine) (PSP_L), EC 3.1.3.3
   H2O + O-Phospho-L-serine => phosphate + L-serine  (cytosol)
   Genes: 1158698.3.2556_4.peg

Genes: 1158698.3.2182_2.peg, 1158698.3.2116.peg, 1158698.3.2181.peg, U3I_RS07475, U3I_RS07470, U3I_RS16115, U3I_RS16120, U3I_RS12020, U3I_RS16125, 1158698.3.181.peg, 1158698.3.1292_4.peg, U3I_RS12515, U3I_RS05965, 1158698.3.2117.peg, 1158698.3.2119_6.peg, U3I_RS16995, 1158698.3.2554_3.peg, 1158698.3.2556_4.peg, 1158698.3.2105.peg, 1158698.3.1295.peg, 1158698.3.130_3.peg, 1158698.3.2225_2.peg, 1158698.3.2118.peg